One subsystem of Generic genome-scale metabolic model of Homo sapiens (QuantitativeBiology/ai-hackathon-humangem), a genome-scale metabolic model of Homo sapiens: 44 reactions and 16 genes.

- chondroitin sulfate A (GalNAc4S-GlcA) proteoglycan + H2O => [protein]-L-serine + chondroitin sulfate A (GalNAc4S-GlcA), free chain in the lysosome. chondroitin sulfate A (GalNAc4S-GlcA) proteoglycan hydrolysis, no gene assigned.
- chondroitin sulfate A (GalNAc4S-GlcA), free chain + H2O => chondroitin sulfate A (GalNAc4S-GlcA), degradation product 1 + H+ + sulfate in the lysosome. arylsulfatase B (chondroitin sulfate A (GalNAc4S-GlcA), free chain) (EC 3.1.6.12), encoded by ARSB.
- chondroitin sulfate A (GalNAc4S-GlcA), degradation product 1 + H2O => chondroitin sulfate A (GalNAc4S-GlcA), degradation product 2 + N-acetylgalactosamine in the lysosome. beta-N-acetylhexosaminidase (chondroitin sulfate A) (EC 3.2.1.52), encoded by HEXB or HEXD or HEXA.
- chondroitin sulfate A (GalNAc4S-GlcA), degradation product 2 + H2O => chondroitin sulfate A (GalNAc4S-GlcA), degradation product 3 + glucuronate in the lysosome. beta-glucuronidase (chondroitin sulfate A) (EC 3.2.1.31), encoded by KL or GUSB.
- chondroitin sulfate A (GalNAc4S-GlcA), degradation product 3 + H2O => chondroitin sulfate A (GalNAc4S-GlcA), degradation product 4 + H+ + sulfate in the lysosome. arylsulfatase B (chondroitin sulfate A (GalNAc4S-GlcA), degradation product 3) (EC 3.1.6.12), encoded by ARSB.
- chondroitin sulfate A (GalNAc4S-GlcA), degradation product 4 + H2O => chondroitin sulfate A (GalNAc4S-GlcA), degradation product 5 + N-acetylgalactosamine in the lysosome. hyaluronoglucosaminidase (chondroitin sulfate A) (EC 3.2.1.35, 3.2.1.52), encoded by HEXB or HYAL2 or HYAL4 or SPAM1 or HYAL1 or HEXD or HYAL3 or HEXA.
- chondroitin sulfate A (GalNAc4S-GlcA), degradation product 5 + 4 H2O => D-xylose + 2 galactose + glucuronate + H+ + sulfate in the lysosome. chondroitin sulfate A (GalNAc4S-GlcA), degradation product 5 hydrolysis, no gene assigned.
- chondroitin sulfate A (GalNAc4S-GlcA), free chain + 2 H2O => chondroitin sulfate A (GalNAc4S-GlcA), degradation product 2 + H+ + N-acetylgalactosamine + sulfate in the lysosome. hyaluronoglucosaminidase (chondroitin sulfate A (GalNAc4S-GlcA), free chain) (EC 3.2.1.35, 3.2.1.52), encoded by HEXB or HYAL2 or HYAL4 or HYAL1 or HEXD or HYAL3 or HEXA.
- chondroitin sulfate B - dermatan sulfate (IdoA2S-GalNAc4S) proteoglycan + H2O => [protein]-L-serine + chondroitin sulfate B - dermatan sulfate (IdoA2S-GalNAc4S), free chain in the lysosome. chondroitin sulfate B - dermatan... hydrolysis, no gene assigned.
- chondroitin sulfate B - dermatan sulfate (IdoA2S-GalNAc4S), free chain + H2O => chondroitin sulfate B - dermatan sulfate (IdoA2S-GalNAc4S), degradation product 1 + H+ + sulfate in the lysosome. arylsulfatase B (EC 3.1.6.12), encoded by ARSB.
- chondroitin sulfate B - dermatan sulfate (IdoA2S-GalNAc4S), degradation product 1 + H2O => chondroitin sulfate B - dermatan sulfate (IdoA2S-GalNAc4S), degradation product 2 + N-acetylgalactosamine in the lysosome. beta-N-acetylhexosaminidase (EC 3.2.1.52), encoded by HEXB or HEXD or HEXA.
- chondroitin sulfate B - dermatan sulfate (IdoA2S-GalNAc4S), degradation product 2 + H2O => chondroitin sulfate B - dermatan sulfate (IdoA2S-GalNAc4S), degradation product 3 + H+ + sulfate in the lysosome. iduronate 2-sulfatase (EC 3.1.6.13), encoded by IDS.
- chondroitin sulfate B - dermatan sulfate (IdoA2S-GalNAc4S), degradation product 3 + H2O => chondroitin sulfate A (GalNAc4S-GlcA), degradation product 3 + L-iduronic acid in the lysosome. alpha-L-iduronidase (EC 3.2.1.76), encoded by IDUA.
- chondroitin sulfate B - dermatan sulfate (IdoA2S-GalNAc4S), free chain + 2 H2O => chondroitin sulfate B - dermatan sulfate (IdoA2S-GalNAc4S), degradation product 2 + H+ + N-acetylgalactosamine + sulfate in the lysosome. hyaluronoglucosaminidase (EC 3.2.1.35, 3.2.1.52), encoded by HEXB or HYAL2 or HYAL4 or SPAM1 or HYAL1 or HEXD or HYAL3 or HEXA.
- chondroitin sulfate C (GalNAc6S-GlcA) proteoglycan + H2O => [protein]-L-serine + chondroitin sulfate C (GalNAc6S-GlcA), free chain in the lysosome. chondroitin sulfate C (GalNAc6S-GlcA) proteoglycan hydrolysis, no gene assigned.
- chondroitin sulfate C (GalNAc6S-GlcA), free chain + H2O => chondroitin sulfate C (GalNAc6S-GlcA), degradation product 1 + H+ + sulfate in the lysosome. N-acetylgalactosamine-6-sulfatase (chondroitin sulfate C) (EC 3.1.6.4, 3.2.1.18, 3.2.1.23, 3.4.16.5), encoded by CTSA and GALNS and GLB1.
- chondroitin sulfate C (GalNAc6S-GlcA), degradation product 1 + H2O => chondroitin sulfate C (GalNAc6S-GlcA), degradation product 2 + N-acetylgalactosamine in the lysosome. beta-N-acetylhexosaminidase (chondroitin sulfate C) (EC 3.2.1.52), encoded by HEXB or HEXD or HEXA.
- chondroitin sulfate C (GalNAc6S-GlcA), degradation product 2 + H2O => chondroitin sulfate C (GalNAc6S-GlcA), degradation product 3 + glucuronate in the lysosome. beta-glucuronidase (chondroitin sulfate C) (EC 3.2.1.31), encoded by KL or GUSB.
- chondroitin sulfate C (GalNAc6S-GlcA), degradation product 3 + H2O => chondroitin sulfate C (GalNAc6S-GlcA), degradation product 4 + H+ + sulfate in the lysosome. N-acetylgalactosamine-6-sulfatase (chondroitin sulfate C...) (EC 3.1.6.4, 3.2.1.18, 3.2.1.23, 3.4.16.5), encoded by CTSA and GALNS and GLB1.
- chondroitin sulfate C (GalNAc6S-GlcA), degradation product 4 + H2O => chondroitin sulfate C (GalNAc6S-GlcA), degradation product 5 + N-acetylgalactosamine in the lysosome. beta-N-acetylhexosaminidase (chondroitin sulfate C) (EC 3.2.1.52), encoded by HEXB or HEXD or HEXA.
- chondroitin sulfate C (GalNAc6S-GlcA), degradation product 5 + 4 H2O => D-xylose + 2 galactose + glucuronate + H+ + sulfate in the lysosome. chondroitin sulfate C (GalNAc6S-GlcA), degradation product 5 hydrolysis, no gene assigned.
- chondroitin sulfate C (GalNAc6S-GlcA), degradation product 3 + 2 H2O => chondroitin sulfate C (GalNAc6S-GlcA), degradation product 5 + H+ + N-acetylgalactosamine + sulfate in the lysosome. beta-N-acetylhexosaminidase (chondroitin sulfate C) (EC 3.2.1.52), encoded by HEXB or HEXD or HEXA.
- chondroitin sulfate C (GalNAc6S-GlcA), free chain + 2 H2O => chondroitin sulfate C (GalNAc6S-GlcA), degradation product 2 + H+ + N-acetylgalactosamine + sulfate in the lysosome. beta-N-acetylhexosaminidase (chondroitin sulfate C (GalNAc6S-GlcA), free chain) (EC 3.2.1.52), encoded by HEXB or HEXD or HEXA.
- chondroitin sulfate D (GlcNAc6S-GlcA2S) proteoglycan + H2O => [protein]-L-serine + chondroitin sulfate D (GlcNAc6S-GlcA2S), free chain in the lysosome. chondroitin sulfate D (GlcNAc6S-GlcA2S) proteoglycan hydrolysis, no gene assigned.
- chondroitin sulfate D (GlcNAc6S-GlcA2S), free chain + H2O => chondroitin sulfate D (GlcNAc6S-GlcA2S), degradation product 1 + H+ + sulfate in the lysosome. N-acetylgalactosamine-6-sulfatase (chondroitin sulfate D) (EC 3.1.6.4, 3.2.1.18, 3.2.1.23, 3.4.16.5), encoded by CTSA and GALNS and GLB1.
- chondroitin sulfate D (GlcNAc6S-GlcA2S), degradation product 1 + H2O => chondroitin sulfate D (GlcNAc6S-GlcA2S), degradation product 2 + N-acetylgalactosamine in the lysosome. beta-N-acetylhexosaminidase (chondroitin sulfate D...) (EC 3.2.1.52), encoded by HEXB or HEXD or HEXA.
- chondroitin sulfate D (GlcNAc6S-GlcA2S), degradation product 2 + H2O => chondroitin sulfate D (GlcNAc6S-GlcA2S), degradation product 3 + H+ + sulfate in the lysosome. chondroitin sulfate D (GlcNAc6S-GlcA2S), degradation product 2 hydrolysis, no gene assigned.
- chondroitin sulfate D (GlcNAc6S-GlcA2S), degradation product 3 + H2O => chondroitin sulfate D (GlcNAc6S-GlcA2S), degradation product 4 + glucuronate in the lysosome. beta-glucuronidase (chondroitin sulfate D) (EC 3.2.1.31), encoded by KL or GUSB.
- chondroitin sulfate D (GlcNAc6S-GlcA2S), degradation product 4 + H2O => chondroitin sulfate D (GlcNAc6S-GlcA2S), degradation product 5 + H+ + sulfate in the lysosome. N-acetylgalactosamine-6-sulfatase (chondroitin sulfate D...) (EC 3.1.6.4, 3.2.1.18, 3.2.1.23, 3.4.16.5), encoded by CTSA and GALNS and GLB1.
- chondroitin sulfate D (GlcNAc6S-GlcA2S), degradation product 5 + H2O => chondroitin sulfate D (GlcNAc6S-GlcA2S), degradation product 6 + N-acetylgalactosamine in the lysosome. beta-N-acetylhexosaminidase (chondroitin sulfate D...) (EC 3.2.1.52), encoded by HEXB or HEXD or HEXA.
- chondroitin sulfate D (GlcNAc6S-GlcA2S), degradation product 6 + H2O => chondroitin sulfate C (GalNAc6S-GlcA), degradation product 5 + H+ + sulfate in the lysosome. chondroitin sulfate D (GlcNAc6S-GlcA2S), degradation product 6 hydrolysis, no gene assigned.
- chondroitin sulfate D (GlcNAc6S-GlcA2S), degradation product 4 + 2 H2O => chondroitin sulfate D (GlcNAc6S-GlcA2S), degradation product 6 + H+ + N-acetylgalactosamine + sulfate in the lysosome. beta-N-acetylhexosaminidase (chondroitin sulfate D...) (EC 3.2.1.52), encoded by HEXB or HEXD or HEXA.
- chondroitin sulfate D (GlcNAc6S-GlcA2S), free chain + 2 H2O => chondroitin sulfate D (GlcNAc6S-GlcA2S), degradation product 2 + H+ + N-acetylgalactosamine + sulfate in the lysosome. beta-N-acetylhexosaminidase (chondroitin sulfate D) (EC 3.2.1.52), encoded by HEXB or HEXD or HEXA.
- chondroitin sulfate E (GalNAc4,6diS-GlcA) proteoglycan + H2O => [protein]-L-serine + chondroitin sulfate E (GalNAc4,6diS-GlcA), free chain in the lysosome. chondroitin sulfate E (GalNAc4,6diS-GlcA) proteoglycan hydrolysis, no gene assigned.
- chondroitin sulfate E (GalNAc4,6diS-GlcA), free chain + H2O => chondroitin sulfate E (GalNAc4,6diS-GlcA), degradation product 1 + H+ + sulfate in the lysosome. arylsulfatase B (chondroitin sulfate E (GalNAc4,6diS-GlcA), free chain) (EC 3.1.6.12), encoded by ARSB.
- chondroitin sulfate E (GalNAc4,6diS-GlcA), degradation product 1 + H2O => chondroitin sulfate E (GalNAc4,6diS-GlcA), degradation product 2 + H+ + sulfate in the lysosome. N-acetylgalactosamine-6-sulfatase (chondroitin sulfate E...) (EC 3.1.6.4, 3.2.1.18, 3.2.1.23, 3.4.16.5), encoded by CTSA and GALNS and GLB1.
- chondroitin sulfate E (GalNAc4,6diS-GlcA), degradation product 2 + H2O => chondroitin sulfate E (GalNAc4,6diS-GlcA), degradation product 3 + N-acetylgalactosamine in the lysosome. beta-N-acetylhexosaminidase (chondroitin sulfate E...) (EC 3.2.1.52), encoded by HEXB or HEXD or HEXA.
- chondroitin sulfate E (GalNAc4,6diS-GlcA), degradation product 3 + H2O => chondroitin sulfate E (GalNAc4,6diS-GlcA), degradation product 4 + glucuronate in the lysosome. beta-glucuronidase (chondroitin sulfate E) (EC 3.2.1.31), encoded by KL or GUSB.
- chondroitin sulfate E (GalNAc4,6diS-GlcA), degradation product 4 + 3 H2O => chondroitin sulfate E (GalNAc4,6diS-GlcA), degradation product 7 + 2 H+ + N-acetylgalactosamine + 2 sulfate in the lysosome. beta-N-acetylhexosaminidase (chondroitin sulfate E...) (EC 3.2.1.52), encoded by HEXB or HEXD or HEXA.
- chondroitin sulfate E (GalNAc4,6diS-GlcA), degradation product 7 + 5 H2O => D-xylose + 2 galactose + glucuronate + 2 H+ + 2 sulfate in the lysosome. chondroitin sulfate E (GalNAc4,6diS-GlcA), degradation product 7 hydrolysis, no gene assigned.
- chondroitin sulfate E (GalNAc4,6diS-GlcA), degradation product 4 + H2O => chondroitin sulfate E (GalNAc4,6diS-GlcA), degradation product 5 + H+ + sulfate in the lysosome. arylsulfatase B (chondroitin sulfate E) (EC 3.1.6.12), encoded by ARSB.
- chondroitin sulfate E (GalNAc4,6diS-GlcA), degradation product 5 + H2O => chondroitin sulfate E (GalNAc4,6diS-GlcA), degradation product 6 + H+ + sulfate in the lysosome. carboxypeptidase C (chondroitin sulfate E) (EC 3.4.16.5, 3.2.1.35, 3.1.6.4, 3.2.1.23), encoded by CTSA or HYAL2 or HYAL4 or SPAM1 or HYAL1 or GALNS or GLB1 or HYAL3.
- chondroitin sulfate E (GalNAc4,6diS-GlcA), degradation product 6 + H2O => chondroitin sulfate E (GalNAc4,6diS-GlcA), degradation product 7 + N-acetylgalactosamine in the lysosome. beta-N-acetylhexosaminidase (chondroitin sulfate E...) (EC 3.2.1.52), encoded by HEXB or HEXD or HEXA.
- chondroitin sulfate E (GalNAc4,6diS-GlcA), free chain + 3 H2O => chondroitin sulfate E (GalNAc4,6diS-GlcA), degradation product 3 + 2 H+ + N-acetylgalactosamine + 2 sulfate in the lysosome. hyaluronoglucosaminidase (chondroitin sulfate E (GalNAc4,6diS-GlcA), free chain) (EC 3.2.1.35, 3.2.1.52), encoded by HEXB or HYAL2 or HYAL4 or SPAM1 or HYAL1 or HEXD or HYAL3 or HEXA.

Subsystem: Chondroitin sulfate degradation